A KEGG organism pathway
Organism: Enterococcus faecium DO (Prokaryotes > Bacteria > Bacilli > Enterococcus)
Derived from the reference map by orthology, which does not show that the pathway is active here.

Reactions:
Hydrogen sulfide => L-Cysteine. O-Acetyl-L-serine + Hydrogen sulfide <=> L-Cysteine + Acetate (R00897, EC 2.5.1.47). Catalysed by cysteine synthase: cysK (HMPREF0351_10472), cysK2 (HMPREF0351_11313), HMPREF0351_11314.

The pathway described above: Sulfur cycle - Enterococcus faecium DO
KEGG pathway efu01320
Class: Pathway map

Sulfur is one of the six most common chemical elements CHNOPS that constitute living organisms. This map shows a biogeochemical cycle of sulfur compounds and how different microorganisms are responsible for chemical transformations under different environments including atmospheric, hydrospheric and lithospheric environments. Details of chemical reactions and responsible enzymes are shown in map00920 for Sulfur metabolism. Here chemical transformations are represented by KEGG modules, including sulfur reduction from elemental sulfur to hydrogen sulfide by sulfur-reducing bacteria and archaea, sulfide oxidation from hydrogen sulfide to elemental sulfur by sulfur-oxidizing phototrophs, sulfur oxidataion from thiosulfate to sulfate by sulfur-oxidizing chemotrophs, dissimilatory sulfate reduction by sulfate-reducing bacteria and archaea, and assimilatory sulfate reduction by both prokaryotes and eukaryotes excluding animals.

Modules complete in this genome:
Cysteine biosynthesis, serine => cysteine (M00021)
